Tepidimicrobiaceae_MAG_03_testmultiplegenomes (TheMEMOLab/SalmonMicrobialGenomeAtlas_SMGA): D-Glutamine and D-glutamate metabolism
Organism: an organism or community that the file does not name
3 reactions and 3 genes.
The model file names no subsystems; reactions are grouped by the subsystem or pathway that their identifiers have in BiGG, VMH, KEGG or MetaCyc, so a group may be only a fragment of its pathway.

reaction | equation | compartment | EC | gene rule | PMID
glutamate racemase | L-Glutamate <-> D-Glutamate | cytosol | 5.1.1.3 | Tepidimicrobiaceae_MAG_03__testmultiplegenomes.RAST.CDS.337 | -
UDP N acetylmuramoyl L alanine D glutamate ligaseADP forming | ATP + D-Glutamate + UDP-N-acetylmuramoyl-L-alanine -> H+ + ADP + Phosphate + UDP-N-acetylmuramoyl-L-alanyl-D-glutamate | cytosol | 6.3.2.9 | Tepidimicrobiaceae_MAG_03__testmultiplegenomes.RAST.CDS.166 | -
UDP N acetylmuramate L alanine ligase ADP forming | ATP + L-Alanine + UDP-N-acetylmuramate -> H+ + ADP + Phosphate + UDP-N-acetylmuramoyl-L-alanine | cytosol | 6.3.2.8 | Tepidimicrobiaceae_MAG_03__testmultiplegenomes.RAST.CDS.797 | -

Genes: Tepidimicrobiaceae_MAG_03__testmultiplegenomes.RAST.CDS.337, Tepidimicrobiaceae_MAG_03__testmultiplegenomes.RAST.CDS.166, Tepidimicrobiaceae_MAG_03__testmultiplegenomes.RAST.CDS.797